Glycolysis / Gluconeogenesis in Denitrovibrio acetiphilus DSM 12809
Subsystem of KBase model GCF_000025725.1, a genome-scale metabolic model of Denitrovibrio acetiphilus DSM 12809. It holds 16 reactions and 18 genes.
The model file names no subsystems; reactions are grouped by the subsystem or pathway that their identifiers have in BiGG, VMH, KEGG or MetaCyc, so a group may be only a fragment of its pathway.

- ATP + Oxaloacetate → ADP + CO2 + Phosphoenolpyruvate in the cytosol. ATP:oxaloacetate carboxy-lyase (transphosphorylating;phosphoenolpyruvate-forming) (EC 4.1.1.49), encoded by DACET_RS04300. KEGG R00341.
- ATP + Pyruvate ⇌ ADP + Phosphoenolpyruvate + H+ in the cytosol. ATP:pyruvate 2-O-phosphotransferase (EC 2.7.1.40), encoded by DACET_RS05315. KEGG R00200.
- 2-Phospho-D-glycerate ⇌ H2O + Phosphoenolpyruvate in the cytosol. 2-phospho-D-glycerate hydro-lyase (phosphoenolpyruvate-forming) (EC 4.2.1.11), encoded by DACET_RS03765. KEGG R00658.
- ADPglucose + glycogen(n-1) ⇌ ADP + Glycogen in the cytosol. glycogen synthase (ADPGlc) (EC 2.4.1.21), encoded by DACET_RS02190 and DACET_RS00245.
- ATP + beta-D-Glucose ⇌ ADP + H+ + beta-D-Glucose 6-phosphate in the cytosol. ATP:beta-D-glucose 6-phosphotransferase (EC 2.7.1.1, 2.7.1.2), encoded by DACET_RS15655. KEGG R01600.
- beta-D-Glucose 6-phosphate ⇌ D-fructose-6-phosphate in the cytosol. beta-D-Glucose 6-phosphate ketol-isomerase (EC 5.3.1.9), encoded by DACET_RS06490. KEGG R03321.
- D-glucose-6-phosphate ⇌ beta-D-Glucose 6-phosphate in the cytosol. alpha-D-Glucose 6-phosphate ketol-isomerase (EC 5.1.3.15, 5.3.1.9), encoded by DACET_RS06490. KEGG R02739.
- 2-Phospho-D-glycerate ⇌ 3-Phosphoglycerate in the cytosol. 2-Phospho-D-glycerate 2,3-phosphomutase (EC 5.4.2.1, 5.4.2.11, 5.4.2.12), encoded by DACET_RS14740. KEGG R01518.
- ATP + 3-Phosphoglycerate ⇌ ADP + 1,3-Bisphospho-D-glycerate in the cytosol. ATP:3-phospho-D-glycerate 1-phosphotransferase (EC 2.7.2.3), encoded by DACET_RS14720. KEGG R01512.
- NAD + Phosphate + Glyceraldehyde3-phosphate ⇌ NADH + H+ + 1,3-Bisphospho-D-glycerate in the cytosol. D-Glyceraldehyde-3-phosphate:NAD+ oxidoreductase(phosphorylating) (EC 1.2.1.12, 1.2.1.59), encoded by DACET_RS01325 and DACET_RS14725. KEGG R01061.
- H2O + 1,3-Bisphospho-D-glycerate → Phosphate + H+ + 3-Phosphoglycerate in the cytosol. 3-Phospho-D-glyceroyl phosphate phosphohydrolase (EC 3.6.1.7), encoded by DACET_RS15090. KEGG R01515.
- NADPH + H+ + 1,3-Bisphospho-D-glycerate → NADP + Phosphate + Glyceraldehyde3-phosphate in the cytosol. D-Glyceraldehyde-3-phosphate:NADP+ oxidoreductase(phosphorylating) (EC 1.2.1.13, 1.2.1.59), encoded by DACET_RS07835. KEGG R01063.
- Glyceraldehyde3-phosphate ⇌ Glycerone-phosphate in the cytosol. D-glyceraldehyde-3-phosphate aldose-ketose-isomerase (EC 5.3.1.1), encoded by DACET_RS15030. KEGG R01015.
- Pyruvate + TPP + H+ → CO2 + 2-Hydroxyethyl-ThPP in the cytosol. pyruvate:thiamin diphosphate acetaldehydetransferase (decarboxylating) (EC 1.2.4.1, 2.2.1.6, 4.1.1.1), encoded by DACET_RS02085 and DACET_RS02090. KEGG R00014.
- ATP + CoA + Acetate ⇌ PPi + AMP + Acetyl-CoA + H+ in the cytosol. Acetate:CoA ligase (AMP-forming) (EC 6.2.1.1), encoded by DACET_RS06270. KEGG R00235.
- Glucose-1-phosphate ⇌ D-glucose-6-phosphate in the cytosol. alpha-D-Glucose 1-phosphate 1,6-phosphomutase (EC 5.4.2.2, 5.4.2.5), encoded by DACET_RS04390. KEGG R08639.

Genes: DACET_RS04300, DACET_RS05315, DACET_RS01325, DACET_RS14725, DACET_RS06490, DACET_RS15030, DACET_RS02190, DACET_RS00245, DACET_RS15655, DACET_RS14720, DACET_RS14740, DACET_RS15090, DACET_RS02085, DACET_RS02090, DACET_RS03765, DACET_RS06270, DACET_RS07835, DACET_RS04390